SRR9274743.asm1 (Gibbons-Lab/2021_microbiome_course_data): Pentose phosphate pathway
Organism: an organism or community that the file does not name
15 reactions and 19 genes.
The model file names no subsystems; reactions are grouped by the subsystem or pathway that their identifiers have in BiGG, VMH, KEGG or MetaCyc, so a group may be only a fragment of its pathway.

- D-Glucose 6-phosphate + NADP+ ⇌ 6-phospho-D-glucono-1,5-lactone + H+ + NADPH in the cytosol. Glucose 6-phosphate dehydrogenase (EC 1.1.1.363, 1.1.1.49), encoded by k141_1259_100.
- 6-phospho-D-glucono-1,5-lactone + H2O → 6-Phospho-D-gluconate + H+ in the cytosol. 6-phosphogluconolactonase (EC 3.1.1.31), encoded by k141_1259_100 or k141_1259_101 or k141_1279_1 or k141_912_10.
- 6-Phospho-D-gluconate → 2-Dehydro-3-deoxy-D-gluconate 6-phosphate + H2O in the cytosol. 6-phosphogluconate dehydratase (EC 4.2.1.12), encoded by k141_559_56.
- 2-Dehydro-3-deoxy-D-gluconate 6-phosphate → Glyceraldehyde 3-phosphate + Pyruvate in the cytosol. 2-dehydro-3-deoxy-phosphogluconate aldolase (EC 4.1.2.14, 4.1.2.55), no gene assigned.
- Glyceraldehyde 3-phosphate + Sedoheptulose 7-phosphate ⇌ D-Erythrose 4-phosphate + D-Fructose 6-phosphate in the cytosol. Transaldolase (EC 2.2.1.2), encoded by k141_828_28.
- Sedoheptulose 1,7-bisphosphate ⇌ Dihydroxyacetone phosphate + D-Erythrose 4-phosphate in the cytosol. Sedoheptulose 1,7-bisphosphate D-glyceraldehyde-3-phosphate-lyase (EC 4.1.2.13), encoded by k141_619_55.
- D-Erythrose 4-phosphate + D-Xylulose 5-phosphate ⇌ D-Fructose 6-phosphate + Glyceraldehyde 3-phosphate in the cytosol. Transketolase (EC 2.2.1.1), encoded by k141_1072_17 or k141_1072_18 or k141_1192_63 or k141_1454_17 or (k141_1072_17 and k141_1072_18) or (k141_1072_18 and k141_1454_18) or (k141_1454_17 and k141_1454_18).
- Alpha-D-Ribose 5-phosphate + D-Xylulose 5-phosphate ⇌ Glyceraldehyde 3-phosphate + Sedoheptulose 7-phosphate in the cytosol. Transketolase (EC 2.2.1.1), encoded by k141_1072_17 or k141_1072_18 or k141_1192_63 or k141_1454_17 or (k141_1072_17 and k141_1072_18) or (k141_1072_18 and k141_1454_18) or (k141_1454_17 and k141_1454_18).
- ATP + Sedoheptulose 7-phosphate → ADP + H+ + Sedoheptulose 1,7-bisphosphate in the cytosol. Phosphofructokinase (s7p) (EC 2.7.1.11), encoded by k141_2010_14 or k141_661_71.
- H2O + Sedoheptulose 1,7-bisphosphate → Phosphate + Sedoheptulose 7-phosphate in the cytosol. Sedoheptulose-bisphosphatase (EC 3.1.3.11, 3.1.3.37), encoded by k141_914_20.
- 6-Phospho-D-gluconate + NADP+ → CO2 + NADPH + D-Ribulose 5-phosphate in the cytosol. Phosphogluconate dehydrogenase (EC 1.1.1.351, 1.1.1.44), encoded by k141_1259_99.
- D-Ribulose 5-phosphate ⇌ D-Xylulose 5-phosphate in the cytosol. Ribulose 5-phosphate 3-epimerase (EC 5.1.3.1), encoded by k141_1357_55.
- Alpha-D-Ribose 5-phosphate ⇌ D-Ribulose 5-phosphate in the cytosol. Ribose-5-phosphate isomerase (EC 5.3.1.6), encoded by k141_1192_62.
- D-Glucose 6-phosphate ⇌ Beta D glucose 6 phosphate in the cytosol. Glucose 6 phosphate isomerase (EC 5.1.3.15, 5.3.1.9), encoded by k141_531_25.
- Beta D glucose 6 phosphate + NADP+ → 6-phospho-D-glucono-1,5-lactone + H+ + NADPH in the cytosol. Beta-D-Glucose-6-phosphate NADP+ 1-oxoreductase (EC 1.1.1.363, 1.1.1.49), encoded by k141_1259_100.

Genes: k141_559_56, k141_619_55, k141_1259_100, k141_531_25, k141_1259_99, k141_2010_14, k141_661_71, k141_1259_101, k141_1279_1, k141_912_10, k141_1357_55, k141_1192_62, k141_914_20, k141_828_28, k141_1072_17, k141_1072_18, k141_1192_63, k141_1454_17, k141_1454_18